Cysteine and methionine metabolism in an organism or community that the file does not name
Subsystem of Model Exported from COBRA Toolbox (emilpaulitz/PCM), a genome-scale metabolic model of an organism or community that the file does not name. It holds 23 reactions and 25 genes.

- Adenosine 5-triphosphate + Aspartate -> Adenosine 5-diphosphate + Aspartyl-4-phosphate in the chloroplast. ATP:L-aspartate 4-phosphotransferase (EC 2.7.2.4), no gene assigned.
- NADP+ + Orthophosphate + Aspartate 4-semialdehyde <-> NADPH + H+, proton + Aspartyl-4-phosphate in the chloroplast. L-Aspartate-4-semialdehyde:NADP+ oxidoreductase (phosphorylating) (EC 1.2.1.11), encoded by EZV62_018376.
- alpha-Ketoglutarate, 2-Oxoglutarate + H+, proton + Cysteine <-> Glutamate + Mercaptopyruvate in the chloroplast. L-Cysteine:2-oxoglutarate aminotransferase (EC 2.6.1.1), encoded by lcl_VAHF01000005.1_prot_TXG62232.1_1520.
- alpha-Ketoglutarate, 2-Oxoglutarate + O-Phosphoserine <-> Glutamate + 3-Phosphohydroxypyruvate in the chloroplast. 3-Phosphoserine:2-oxoglutarate aminotransferase (EC 2.6.1.52), encoded by EZV62_014472.
- alpha-Ketoglutarate, 2-Oxoglutarate + H+, proton + L-Cysteate <-> Glutamate + 3-Sulfopyruvate in the chloroplast. L-cysteate:2-oxoglutarate aminotransferase (EC 2.6.1.1), encoded by lcl_VAHF01000005.1_prot_TXG61400.1_688 or lcl_VAHF01000005.1_prot_TXG62037.1_1325 or lcl_VAHF01000005.1_prot_TXG62232.1_1520.
- alpha-Ketoglutarate, 2-Oxoglutarate + H+, proton + 3-Sulfino-L-alanine <-> Glutamate + 3-Sulfinylpyruvate in the chloroplast. 3-sulfino-L-alanine:2-oxoglutarate aminotransferase (EC 2.6.1.1), encoded by lcl_VAHF01000005.1_prot_TXG61400.1_688 or lcl_VAHF01000005.1_prot_TXG62037.1_1325 or lcl_VAHF01000005.1_prot_TXG62232.1_1520.
- alpha-Ketoglutarate, 2-Oxoglutarate + H+, proton + Cysteine <-> Glutamate + Mercaptopyruvate in the chloroplast. L-cysteine:2-oxoglutarate aminotransferase (EC 2.6.1.1), encoded by lcl_VAHF01000005.1_prot_TXG61400.1_688 or lcl_VAHF01000005.1_prot_TXG62037.1_1325 or lcl_VAHF01000005.1_prot_TXG62232.1_1520.
- NAD+ + 3-Phosphoglycerate <-> NADH + H+, proton + 3-Phosphohydroxypyruvate in the chloroplast. 3-Phospho-D-glycerate:NAD+ 2-oxidoreductase (EC 1.1.1.95), encoded by EZV62_004411 or EZV62_011225 or EZV62_021636 or lcl_VAHF01000004.1_prot_TXG64231.1_1807 or lcl_VAHF01000010.1_prot_TXG52467.1_650.
- NADP+ + Homoserine <-> NADPH + H+, proton + Aspartate 4-semialdehyde in the chloroplast. L-homoserine:NADP+ oxidoreductase (EC 1.1.1.3), no gene assigned.
- H+, proton + Hydrosulfide + O-Phosphoserine -> Orthophosphate + Cysteine in the chloroplast. O-phospho-L-serine:hydrogen-sulfide 2-amino-2-carboxyethyltransferase (EC 2.5.1.47), encoded by EZV62_007722.
- Cysteine + O-Phosphohomoserine -> Orthophosphate + Cystathionine in the chloroplast. CTH synthase (EC 2.5.1.48), no gene assigned.
- H2O, water + Cystathionine -> Ammonia + Pyruvate + Homocysteine in the chloroplast. L-cystathionine L-homocysteine-lyase (deaminating; pyruvate-forming) (EC 4.4.1.13), no gene assigned.
- Homocysteine + 5-Methyltetrahydropteroyltri-L-glutamate -> L-Methionine + Tetrahydropteroyltri-L-glutamate in the chloroplast. 5-Methyltetrahydropteroyltri-L-glutamate:L-homocysteine S-methyltransferase (EC 2.1.1.14), encoded by EZV62_002057 or lcl_VAHF01000001.1_prot_TXG73478.1_2057.
- Cysteine -> D-Cysteine in the chloroplast. cysteine racemase (EC 5.1.1.10), encoded by unknown gene. Evidence and GPR from Uniprot or BRENDA
- Homoserine + Succinyl-CoA <-> CoA + 4 H+, proton + O-Succinyl-L-homoserine in the chloroplast. succinyl-CoA:L-homoserine O-succinyltransferase (EC 2.3.1.46), encoded by unknown gene.
- Adenosine 5-triphosphate + H+, proton + 5-Methylthio-D-ribose -> Adenosine 5-diphosphate + S-Methyl-5-thio-D-ribose 1-phosphate in the chloroplast. ATP:S5-methyl-5-thio-D-ribose 1-phosphotransferase (EC 2.7.1.100), encoded by Potri.009G094800 or Potri.001G299700. Evidence and GPR from Uniprot or BRENDA
- Hydrosulfide + O-Acetyl-L-serine -> Acetate + Cysteine in the chloroplast. O3-acetyl-L-serine:hydrogen-sulfide 2-amino-2-carboxyethyltransferase; (EC 2.5.1.47), encoded by EZV62_007722.
- Adenosine 5-triphosphate + Homoserine -> Adenosine 5-diphosphate + H+, proton + O-Phosphohomoserine in the chloroplast. H-Ser kinase (EC 2.7.1.39), encoded by EZV62_012040.
- S-Methyl-5-thio-D-ribulose 1-phosphate -> H2O, water + 2,3-Diketo-5-methylthiopentyl-1-phosphate in the chloroplast. S-methyl-5-thio-D-ribulose-1-phosphate hydro-lyase (EC 4.2.1.109), encoded by KAF6260595.1 or KAF8058093.1. Evidence and GPR from Uniprot or BRENDA
- H2O, water + 5'-Methylthioadenosine -> Adenine + 5-Methylthio-D-ribose in the chloroplast. methylthioadenosine methylthioribohydrolase (EC 3.2.2.16, 3.2.2.9), encoded by Potri.004G167200 or Potri.019G050200. Evidence and GPR from Uniprot or BRENDA
- H2O, water + 2-Hydroxy-3-keto-5-methylthiopentenyl-1-phosphate -> Orthophosphate + 2 H+, proton + 1,2-Dihydroxy-5-(methylthio)pent-1-en-3-one in the chloroplast. 2-hydroxy-5-(methylthio)-3-oxopent-1-enyl phosphate phosphohydrolase (EC 3.1.3.77, 3.1.3.87), encoded by Potri.011G118132 or Potri.011G118066 or Potri.001G399000. Evidence and GPR from Uniprot or BRENDA
- H2O, water + Adenosylhomocysteine -> Homocysteine + Adenosine in the chloroplast. S-adenosyl-L-homocysteine hydrolase (EC 3.13.2.1), encoded by Potri.001G320500 or Potri.017G059400. Evidence and GPR from Uniprot or BRENDA
- 2,3-Diketo-5-methylthiopentyl-1-phosphate -> 2-Hydroxy-3-keto-5-methylthiopentenyl-1-phosphate in the chloroplast. 2,3-diketo-5-methylthiopentyl-1-phosphate keto---enol-isomerase (EC 3.1.3.77, 5.3.2.5), encoded by Potri.011G118132 or Potri.011G118066 or Potri.001G399000. Evidence and GPR from Uniprot or BRENDA